Purine and Pyrimidine Biosynthesis in an organism or community that the file does not name
Subsystem of iDT1294 (zoey-rw/soil_microbe_GEMs), a genome-scale metabolic model of an organism or community that the file does not name. It holds 28 reactions and 25 genes.

1. Dihydoorotic acid dehydrogenase (plastoquinone)
   Plastoquinone + (S)-Dihydroorotate → Orotate + Plastoquinol  (unknown)
   Genes: RPE_RS03605

2. Orotate phosphoribosyltransferase, EC 2.4.2.10
   Orotidine 5'-phosphate + Diphosphate ⇌ Orotate + 5-Phospho-alpha-D-ribose 1-diphosphate  (unknown)
   Genes: RPE_RS24095

3. Glutamine phosphoribosyldiphosphate amidotransferase, EC 2.4.2.14
   H2O + L-Glutamine + 5-Phospho-alpha-D-ribose 1-diphosphate → 5-Phospho-beta-D-ribosylamine + L-Glutamate + Diphosphate  (unknown)
   Genes: RPE_RS16745

4. GMP synthase, EC 6.3.5.2
   H2O + Xanthosine 5'-phosphate + L-Glutamine + ATP ⇌ GMP + 2 H+ + AMP + L-Glutamate + Diphosphate  (unknown)
   Genes: RPE_RS16355

5. GMP reductase, EC 1.7.1.7
   GMP + 2 H+ + Nicotinamide adenine dinucleotide phosphate - reduced → IMP + Nicotinamide adenine dinucleotide phosphate + Ammonium  (unknown)
   Genes: RPE_RS03175

6. IMP dehydrogenase, EC 1.1.1.205
   H2O + IMP + Nicotinamide adenine dinucleotide → Nicotinamide adenine dinucleotide - reduced + H+ + Xanthosine 5'-phosphate  (unknown)
   Genes: RPE_RS16385

7. GMP synthase, EC 6.3.5.2
   Xanthosine 5'-phosphate + ATP + Ammonium → GMP + 2 H+ + AMP + Diphosphate  (unknown)
   Genes: RPE_RS16355

8. IMP cyclohydrolase, EC 2.1.2.3, 3.5.4.10
   H2O + IMP ⇌ 5-Formamido-1-(5-phospho-D-ribosyl)imidazole-4-carboxamide  (unknown)
   Genes: RPE_RS00125

9. Adenylosuccinate synthase, EC 6.3.4.4
   L-Aspartate + GTP + IMP → GDP + Phosphate + 2 H+ + N6-(1,2-Dicarboxyethyl)-AMP  (unknown)
   Genes: RPE_RS20695

10. Adenylsuccinate lyase, EC 4.3.2.2
   N6-(1,2-Dicarboxyethyl)-AMP → Fumarate + AMP  (unknown)
   Genes: RPE_RS08260

11. Adenylosuccinate lyase, EC 4.3.2.2
   (S)-2-[5-Amino-1-(5-phospho-D-ribosyl)imidazole-4-carboxamido]succinate ⇌ Fumarate + 5-Amino-1-(5-Phospho-D-ribosyl)imidazole-4-carboxamide  (unknown)
   Genes: RPE_RS08260

12. Phosphoribosylaminoimidazolecarboxamide formyltransferase, EC 2.1.2.3
   5-Amino-1-(5-Phospho-D-ribosyl)imidazole-4-carboxamide + 10-Formyltetrahydrofolate → 5,6,7,8-Tetrahydrofolate + 5-Formamido-1-(5-phospho-D-ribosyl)imidazole-4-carboxamide  (unknown)
   Genes: RPE_RS00125

13. Phosphoribosylglycinamide synthase, EC 6.3.4.13
   5-Phospho-beta-D-ribosylamine + ATP + Glycine → Phosphate + ADP + H+ + N1-(5-Phospho-D-ribosyl)glycinamide  (unknown)
   Genes: RPE_RS23040

14. Phosphoribosylglycinamide formyltransferase, EC 2.1.2.2
   10-Formyltetrahydrofolate + N1-(5-Phospho-D-ribosyl)glycinamide → 5,6,7,8-Tetrahydrofolate + H+ + N2-Formyl-N1-(5-phospho-D-ribosyl)glycinamide  (unknown)
   Genes: RPE_RS16475

15. Phosphoribosylformylglycinamidine synthase, EC 6.3.5.3
   H2O + L-Glutamine + ATP + N2-Formyl-N1-(5-phospho-D-ribosyl)glycinamide → Phosphate + ADP + H+ + 2-(Formamido)-N1-(5-phospho-D-ribosyl)acetamidine + L-Glutamate  (unknown)
   Genes: RPE_RS08105 and RPE_RS08120 and RPE_RS08095

16. Phosphoribosylaminoimidazole synthase, EC 6.3.3.1
   2-(Formamido)-N1-(5-phospho-D-ribosyl)acetamidine + ATP → Phosphate + ADP + 2 H+ + 5-amino-1-(5-phospho-D-ribosyl)imidazole  (unknown)
   Genes: RPE_RS16470

17. Phosphoribosylaminoimidazole carboxylase, EC 6.3.4.18
   Bicarbonate + ATP + 5-amino-1-(5-phospho-D-ribosyl)imidazole → 5-phosphoribosyl-5-carboxyaminoimidazole + Phosphate + ADP + H+  (unknown)
   Genes: RPE_RS20440

18. Phosphoribosylaminoimidazole carboxylase (mutase rxn), EC 5.4.99.18
   5-amino-1-(5-phospho-D-ribosyl)imidazole-4-carboxylate ⇌ 5-phosphoribosyl-5-carboxyaminoimidazole  (unknown)
   Genes: RPE_RS20435

19. GAR transformylase-T, EC 2.1.2, 2.1.2.-
   ATP + N1-(5-Phospho-D-ribosyl)glycinamide + Formate → Phosphate + ADP + H+ + N2-Formyl-N1-(5-phospho-D-ribosyl)glycinamide  (unknown)
   Genes: RPE_RS23040

20. Orotidine-5'-phosphate decarboxylase, EC 4.1.1.23
   H+ + Orotidine 5'-phosphate → CO2 + UMP  (unknown)
   Genes: RPE_RS01730

21. Aspartate carbamoyltransferase, EC 2.1.3.2
   L-Aspartate + Carbamoyl phosphate ⇌ Phosphate + H+ + N-Carbamoyl-L-aspartate  (unknown)
   Genes: RPE_RS16900

22. Dihydroorotase, EC 3.5.2.3
   H2O + (S)-Dihydroorotate ⇌ H+ + N-Carbamoyl-L-aspartate  (unknown)
   Genes: RPE_RS21940

23. Phosphoribosylaminoimidazolesuccinocarboxamide synthase, EC 6.3.2.6
   L-Aspartate + ATP + 5-amino-1-(5-phospho-D-ribosyl)imidazole-4-carboxylate ⇌ Phosphate + (S)-2-[5-Amino-1-(5-phospho-D-ribosyl)imidazole-4-carboxamido]succinate + ADP + H+  (unknown)
   Genes: RPE_RS08090

24. Thymidylate synthase (FAD dependent), EC 2.1.1.148
   DUMP + 5,10-Methylenetetrahydrofolate + H+ + Nicotinamide adenine dinucleotide phosphate - reduced → 5,6,7,8-Tetrahydrofolate + DTMP + Nicotinamide adenine dinucleotide phosphate  (unknown)
   Genes: RPE_RS10775

25. CTP synthase (glutamine), EC 6.3.4.2
   UTP + H2O + L-Glutamine + ATP → Phosphate + ADP + 2 H+ + L-Glutamate + CTP  (unknown)
   Genes: RPE_RS13015

26. Dihydoorotic acid dehydrogenase (quinone8)
   (S)-Dihydroorotate + Ubiquinone-8 → Orotate + Ubiquinol-8  (unknown)
   Genes: RPE_RS03605

27. Dihydroorotic acid (menaquinone-8)
   (S)-Dihydroorotate + Menaquinone 8 → Orotate + Menaquinol 8  (unknown)
   Genes: RPE_RS03605

28. Purine Nucleoside Phorphoramidase
   H2O + GMP-N-?-(N-?-acetyl lysine methyl ester) 5'-phosphoramidate → GMP + N-?-acetyl lysine methyl ester  (unknown)
   Genes: RPE_RS17010 or RPE_RS19275